Reactions with no subsystem in Shigella boydii serotype 4 (strain Sb227) (part 4 of 6)
Subsystem of Path2Models BMID000000141390, a genome-scale metabolic model of Shigella boydii serotype 4 (strain Sb227). It holds 913 reactions and 631 genes.

reaction | equation | compartment | EC | gene rule | PMID
MNXR62487_i | H(+) + 2-O-methyluridine2552 in 23S rRNA + S-adenosyl-L-homocysteine ⇌ uridine2552 in 23S rRNA + S-adenosyl-L-methionine | intracellular | 2.1.1.166 | MetaCyc_GJFL_3200_MONOMER | -
S-Adenosyl-L-methionine:unsaturated-phospholipid methyltransferase (cyclizing) | H(+) + S-adenosyl-L-homocysteine + a phospholipid cyclopropane fatty acid ⇌ a phospholipid olefinic fatty acid + S-adenosyl-L-methionine | intracellular | 2.1.1.79 | MetaCyc_GJFL_1467_MONOMER | -
MNXR63937_i | S-adenosyl-L-homocysteine + a protein containing methylthiolated aspartate ⇌ S-adenosyl-L-methionine + protein polypeptide chain | intracellular | - | MetaCyc_GJFL_724_MONOMER | -
ATP:protein phosphotransferase | ATP + protein polypeptide chain ⇌ a phosphoprotein + ADP | intracellular | 2.7.1.13, 2.7.11.1, 2.7.11.10, 2.7.11.11, 2.7.11.12, 2.7.11.13, 2.7.11.17, 2.7.11.21, 2.7.11.22, 2.7.11.24, 2.7.11.25, 2.7.11.30, 2.7.11.8, 2.7.11.9, 2.7.12.1, 2.7.12.2 | MetaCyc_GJFL_3868_MONOMER | -
Phosphoprotein phosphohydrolase | H2O + a phosphoprotein ⇌ protein polypeptide chain + phosphate | intracellular | 3.1.3.16 | MetaCyc_GJFL_2783_MONOMER or MetaCyc_GJFL_1250_MONOMER | -
L-Leucyl-tRNA:protein leucyltransferase | Leu-tRNA(Leu) + protein polypeptide chain ⇌ L-leucyl-protein + polynucleotide | intracellular | 2.3.2.6 | MetaCyc_GJFL_815_MONOMER | -
MNXR61640_i | a nucleoside monophosphate + polynucleotide ⇌ a tRNA precursor | intracellular | 3.1.13.5 | MetaCyc_GJFL_1281_MONOMER | -
MNXR61653_i | H2O + a tRNA precursor ⇌ mature tRNA + a single-stranded oligoribonucleotide | intracellular | 3.1.26.11 | MetaCyc_GJFL_2302_MONOMER | -
MNXR61873_i | H2O + N-substituted aminoacyl-tRNA ⇌ an N-substituted amino acid + polynucleotide | intracellular | 3.1.1.29 | MetaCyc_GJFL_1860_MONOMER | -
MNXR63935_i | Dimethylallyl diphosphate + polynucleotide ⇌ diphosphate(3-) + a tRNA containing N6-dimethylallyladenosine | intracellular | 2.5.1.75 | MetaCyc_GJFL_4282_MONOMER | -
MNXR62726_i | diphosphate(3-) + AMP + eicosapentaenoyl-CoA ⇌ CoA + all-cis-5,8,11,14,17-icosapentaenoate + ATP | intracellular | 6.2.1.3 | MetaCyc_GJFL_1280_MONOMER | -
MNXR1994_i | caprate + CoA + ATP ⇌ diphosphate(3-) + AMP + decanoyl-CoA | intracellular | 6.2.1.3 | - | -
RXN66-483 | a 2-methyl branched 2,3,4-saturated fatty acid: + CoA + ATP ⇌ a 2-methyl branched 2,3,4-saturated fatty acyl-CoA: + diphosphate(3-) + AMP | intracellular | - | - | -
MNXR2015_i | diphosphate(3-) + AMP + linoleoyl-CoA(4-) ⇌ CoA + linoleate + ATP | intracellular | 6.2.1.3 | MetaCyc_GJFL_1280_MONOMER | -
MNXR64141_i | diphosphate(3-) + AMP + a 3-methyl-branched 2,3,4-saturated fatty acyl-CoA ⇌ CoA + ATP + a 3-methyl-branched 2,3,4-saturated fatty acid | intracellular | 6.2.1.- | - | -
MNXR22988_i | diphosphate(3-) + AMP + acyl-CoA ⇌ CoA + ATP + oleate | intracellular | 6.2.1.3 | MetaCyc_GJFL_1280_MONOMER | -
MNXR22237_i | H2O + an all-trans-retinyl ester ⇌ oleate + all-trans-retinol | intracellular | 3.1.1.1 | MetaCyc_GJFL_3398_MONOMER | -
MNXR2010_i | diphosphate(3-) + AMP + oleoyl-CoA(4-) ⇌ CoA + ATP + oleate | intracellular | 6.2.1.3 | MetaCyc_GJFL_1280_MONOMER | -
MNXR55353_i | diphosphate(3-) + (Z)-15-tetracosenoyl-CoA + AMP ⇌ CoA + ATP + nervonate | intracellular | 6.2.1.3 | MetaCyc_GJFL_1280_MONOMER | -
RXN66-480 | phytenate: C20H37O2 + ATP + CoA ⇌ phytenoyl-CoA: C41H68N7O17P3S + AMP + diphosphate(3-) | intracellular | - | MetaCyc_GJFL_1280_MONOMER | -
RXN66-484 | pristanate + CoA + ATP ⇌ pristanoyl-CoA + diphosphate(3-) + AMP | intracellular | - | - | -
MNXR22341_i | diphosphate(3-) + AMP + 3-[(3aS,4S,7aS)-7a-methyl-1,5-dioxo-octahydro-1H-inden-4-yl]propanoyl-CoA ⇌ CoA + ATP + 9,17-dioxo-1,2,3,4,10,19-hexanorandrostan-5-oate | intracellular | 6.2.1.3 | MetaCyc_GJFL_1280_MONOMER | -
MNXR62670_i | 2 H(+) + 3-oxocholest-4-en-26-oate + CoA + ATP ⇌ diphosphate(3-) + AMP + 3-oxocholest-4-en-26-oyl-CoA | intracellular | 6.2.1.3 | MetaCyc_GJFL_1280_MONOMER | -
2,3-dihydroxybenzoate:L-serine ligase | 3 H(+) + 6 diphosphate(3-) + 6 AMP + enterobactin ⇌ 6 ATP + 3 2,3-dihydroxybenzoate + 3 L-serine | intracellular | 6.3.2.14 | MetaCyc_GJFL_446_MONOMER | -
ATP:2,3-dihydroxybenzoate adenylyltransferase | H(+) + ATP + 2,3-dihydroxybenzoate ⇌ diphosphate(3-) + 2,3-dihydroxybenzoyl 5'-adenylate(1-) | intracellular | 2.7.7.58 | MetaCyc_GJFL_454_MONOMER | -
MNXR21147_i | AMP + 2,3-dihydroxybenzoate-VibB ⇌ 2,3-dihydroxybenzoyl 5'-adenylate(1-) + a VibB aryl-carrier protein | intracellular | - | - | -
MNXR21145_i | 2 H2O + dihydroxyphenyl-5-methyloxazoline-VibF + a VibB aryl-carrier protein ⇌ L-threonine zwitterion + 2,3-dihydroxybenzoate-VibB + a NRPS VibF | intracellular | - | - | -
MNXR21146_i | bis(3-azaniumylpropyl)azanium + 2,3-dihydroxybenzoate-VibB ⇌ norspermidine-2,3-dihydroxybenzoate + H2O + a VibB aryl-carrier protein | intracellular | - | - | -
MNXR21148_i | norspermidine-2,3-dihydroxybenzoate + dihydroxyphenyl-5-methyloxazoline-VibF ⇌ dihydroxyphenyl-5-methyloxazoline-norspermidine-2,3-dihydroxybenzoate + a NRPS VibF | intracellular | - | - | -
MNXR21149_i | vibriobactin + a NRPS VibF ⇌ dihydroxyphenyl-5-methyloxazoline-norspermidine-2,3-dihydroxybenzoate + dihydroxyphenyl-5-methyloxazoline-VibF | intracellular | - | - | -
fluoroacetaldehyde:L-threonine aldehydetransferase | 4-fluoro-L-threonine zwitterion + acetaldehyde ⇌ L-threonine zwitterion + fluoroacetaldehyde | intracellular | 2.2.1.8 | - | -
MNXR21689_i | fluoroacetaldehyde + glycerone phosphate ⇌ 5-fluoro-5-deoxy-d-ribulose-1-phosphate | intracellular | - | - | -
MNXR21688_i | 5-fluoro-5-deoxy-D-ribose-1-phosphate ⇌ 5-fluoro-5-deoxy-d-ribulose-1-phosphate | intracellular | 5.3.1.- | - | -
diphosphate phosphohydrolase | H(+) + 2 phosphate ⇌ diphosphate(3-) + H2O | intracellular | 3.6.1.1 | MetaCyc_GJFL_4216_MONOMER | -
MNXR20434_i | ATP + a glutamine synthase ⇌ diphosphate(3-) + adenylyl-glutamine synthase | intracellular | 2.7.7.42 | MetaCyc_GJFL_2906_MONOMER | -
MNXR61616_i | 2 H(+) + a citrate lyase apo-[acyl-carrier protein] + 2'-(5''-triphosphoribosyl)-3'-dephospho-CoA ⇌ diphosphate(3-) + a citrate lyase holo-[acyl-carrier protein] | intracellular | 2.7.7.61 | MetaCyc_GJFL_478_MONOMER | -
GTP:GTP guanylyltransferase | 2 diphosphate(3-) + c-di-GMP(2-) ⇌ 2 GTP | intracellular | 2.7.7.65 | MetaCyc_GJFL_279_MONOMER | -
MNXR14612_i | diphosphate(3-) + RNA ⇌ RNA + ribonucleoside triphosphate | intracellular | 2.7.7.48, 2.7.7.6 | MetaCyc_GJFL_3177_MONOMER or MetaCyc_GJFL_3286_MONOMER or MetaCyc_GJFL_3725_MONOMER or MetaCyc_GJFL_4004_MONOMER or MetaCyc_GJFL_4005_MONOMER | -
MNXR17217_i | RNA + ribonucleoside diphosphate ⇌ RNA + phosphate | intracellular | 2.7.7.56, 2.7.7.8 | MetaCyc_GJFL_3215_MONOMER or MetaCyc_GJFL_2909_MONOMER or MetaCyc_GJFL_3642_MONOMER | -
MNXR61660_i | RNA + H2O ⇌ a 3' phosphooligonucleotide + nucleoside 3'-phosphate | intracellular | 3.1.27.1, 3.1.27.5 | MetaCyc_GJFL_475_MONOMER or MetaCyc_GJFL_1480_MONOMER or MetaCyc_GJFL_3138_MONOMER | -
Nucleoside-2',3'-cyclic-phosphate 3'-nucleotidohydrolase | H2O + a nucleoside 2',3'-cyclic phosphate ⇌ H(+) + nucleoside 3'-phosphate | intracellular | 3.1.4.16 | MetaCyc_GJFL_2909_MONOMER | -
3'-Ribonucleotide phosphohydrolase | H2O + nucleoside 3'-phosphate ⇌ ribonucleoside + phosphate | intracellular | 3.1.3.31, 3.1.3.6 | MetaCyc_GJFL_4227_MONOMER | -
5'-ribonucleotide phosphohydrolase | H2O + a nucleoside monophosphate ⇌ ribonucleoside + phosphate | intracellular | 3.1.3.31, 3.1.3.5 | MetaCyc_GJFL_534_MONOMER or MetaCyc_GJFL_381_MONOMER or MetaCyc_GJFL_4432_MONOMER | -
2'-Deoxyribonucleoside triphosphate:oxydized-thioredoxin 2'-oxidoreductase | thioredoxin + ribonucleoside triphosphate ⇌ thioredoxin disulfide + H2O + 2'-deoxyribonucleoside triphosphate | intracellular | 1.17.4.2 | MetaCyc_GJFL_4205_MONOMER | -
Deoxynucleoside triphosphate:DNA deoxynucleotidyltransferase | 2'-deoxyribonucleoside triphosphate + DNA ⇌ diphosphate(3-) + DNA | intracellular | 2.7.7.31, 2.7.7.49, 2.7.7.7 | MetaCyc_GJFL_4508_MONOMER or MetaCyc_GJFL_203_MONOMER or MetaCyc_GJFL_503_MONOMER or MetaCyc_GJFL_1143_MONOMER or MetaCyc_GJFL_1886_MONOMER or MetaCyc_GJFL_3873_MONOMER or MetaCyc_GJFL_4178_MONOMER or MetaCyc_GJFL_47_MONOMER or MetaCyc_GJFL_171_MONOMER or MetaCyc_GJFL_369_MONOMER or MetaCyc_GJFL_1961_MONOMER or MetaCyc_GJFL_3673_MONOMER | -
MNXR36846_i | DNA ⇌ DNA + a nucleoside monophosphate | intracellular | 3.1.11.2 | MetaCyc_GJFL_1338_MONOMER | -
MNXR38002_i | a tRNA precursor with a short 3' extension ⇌ an uncharged tRNA + a nucleoside monophosphate | intracellular | 3.1.13.5 | MetaCyc_GJFL_1281_MONOMER | -
MNXR24308_i | a tRNA precursor with a 5' extension ⇌ a single-stranded RNA + an uncharged tRNA | intracellular | 3.1.26.5 | MetaCyc_GJFL_1480_MONOMER or MetaCyc_GJFL_3138_MONOMER or MetaCyc_GJFL_3670_MONOMER | -
MNXR24321_i | RNase E mRNA processing substrate ⇌ RNase E processing product mRNA + a single-stranded RNA | intracellular | 3.1.26.12 | MetaCyc_GJFL_1480_MONOMER or MetaCyc_GJFL_1977_MONOMER or MetaCyc_GJFL_3138_MONOMER | -
MNXR19661_i | RNase E degradation substrate mRNA ⇌ a single-stranded RNA | intracellular | 3.1.26.12 | MetaCyc_GJFL_1480_MONOMER or MetaCyc_GJFL_1977_MONOMER or MetaCyc_GJFL_3138_MONOMER | -
MNXR24322_i | 5S rRNA + 2 a single-stranded RNA ⇌ 9S rRNA | intracellular | 3.1.26.12 | MetaCyc_GJFL_1480_MONOMER or MetaCyc_GJFL_1977_MONOMER or MetaCyc_GJFL_3138_MONOMER | -
MNXR24323_i | RNase G degradation substrate mRNA ⇌ 2 a single-stranded RNA | intracellular | 3.1.26.12 | MetaCyc_GJFL_1480_MONOMER or MetaCyc_GJFL_1977_MONOMER or MetaCyc_GJFL_3138_MONOMER | -
MNXR19663_i | RNase III mRNA processing substrate ⇌ RNase III processing product mRNA + 2 a single-stranded RNA | intracellular | 3.1.26.3 | MetaCyc_GJFL_1480_MONOMER or MetaCyc_GJFL_3138_MONOMER or MetaCyc_GJFL_2592_MONOMER | -
MNXR19665_i | a tRNA precursor with a 5' extension and a short 3' extension ⇌ a single-stranded RNA + a tRNA precursor with a short 3' extension | intracellular | 3.1.26.5 | MetaCyc_GJFL_1480_MONOMER or MetaCyc_GJFL_3138_MONOMER or MetaCyc_GJFL_3670_MONOMER | -
MNXR38000_i | ribonucleoside diphosphate + an uncharged tRNA ⇌ a tRNA precursor with a short 3' extension + phosphate | intracellular | 2.7.7.56 | MetaCyc_GJFL_2909_MONOMER or MetaCyc_GJFL_3642_MONOMER | -
MNXR38001_i | a tRNA precursor with a 5' extension and a short 3' extension ⇌ a tRNA precursor with a 5' extension + a nucleoside monophosphate | intracellular | 3.1.13.5 | MetaCyc_GJFL_1281_MONOMER | -
MNXR37944_i | a tRNA precursor with a 5' extension and a long 3' trailer ⇌ a tRNA precursor with a 5' extension + a nucleoside monophosphate | intracellular | 3.1.13.1 | MetaCyc_GJFL_1773_MONOMER | -
MNXR37999_i | ribonucleoside diphosphate + a tRNA precursor with a 5' extension ⇌ a tRNA precursor with a 5' extension and a short 3' extension + phosphate | intracellular | 2.7.7.56 | MetaCyc_GJFL_2909_MONOMER or MetaCyc_GJFL_3642_MONOMER | -
MNXR37998_i | a tRNA precursor with a 5' extension and a long 3' trailer ⇌ a tRNA precursor with a 5' extension and a short 3' extension + a nucleoside monophosphate | intracellular | 3.1.13.1 | MetaCyc_GJFL_1480_MONOMER or MetaCyc_GJFL_3138_MONOMER or MetaCyc_GJFL_1773_MONOMER | -
MNXR24313_i | a polycistronic tRNA precursor ⇌ a tRNA precursor with a 5' extension and a short 3' extension + a polycistronic tRNA precursor | intracellular | 3.1.26.12 | MetaCyc_GJFL_1480_MONOMER or MetaCyc_GJFL_1977_MONOMER or MetaCyc_GJFL_3138_MONOMER | -
MNXR24306_i | a polycistronic tRNA precursor ⇌ a polycistronic tRNA precursor + a tRNA precursor with a 5' extension and a long 3' trailer | intracellular | 3.1.26.12 | MetaCyc_GJFL_1480_MONOMER or MetaCyc_GJFL_1977_MONOMER or MetaCyc_GJFL_3138_MONOMER | -
MNXR36848_i | a nucleoside monophosphate ⇌ RNase II degradation substrate mRNA | intracellular | 3.1.13.1 | MetaCyc_GJFL_1480_MONOMER or MetaCyc_GJFL_3138_MONOMER or MetaCyc_GJFL_1773_MONOMER | -
MNXR38004_i | a nucleoside monophosphate ⇌ mutated tRNA | intracellular | 3.1.13.1 | MetaCyc_GJFL_1773_MONOMER | -
MNXR61634_i | H2O + DNA ⇌ DNA + a nucleoside monophosphate | intracellular | 3.1.11.1 | MetaCyc_GJFL_832_MONOMER | -
MNXR61655_i | H2O + a RNA-DNA hybrid ⇌ DNA + a nucleoside monophosphate | intracellular | 3.1.26.4 | MetaCyc_GJFL_170_MONOMER or MetaCyc_GJFL_202_MONOMER | -
MNXR36946_i | H2O + ribonucleoside triphosphate ⇌ H(+) + diphosphate(3-) + a nucleoside monophosphate | intracellular | 3.6.1.19 | MetaCyc_GJFL_86_MONOMER or MetaCyc_GJFL_2659_MONOMER | -
MNXR61637_i | H2O + single-stranded DNA ⇌ a single-stranded oligodeoxyribonucleotide + a nucleoside monophosphate | intracellular | 3.1.11.6 | MetaCyc_GJFL_315_MONOMER or MetaCyc_GJFL_2530_MONOMER | -
MNXR61639_i | H2O + oligonucleotide ⇌ a nucleoside monophosphate | intracellular | 3.1.13.3 | MetaCyc_GJFL_4292_MONOMER | -
MNXR63196_i | 2 H(+) + diphosphate(3-) + AMP + a [tRNAIle2]-2-lysidine34 ⇌ a [tRNAIle2]-cytidine34 + ATP + L-lysinium(1+) | intracellular | 6.3.4.19 | MetaCyc_GJFL_175_MONOMER | -
MNXR24374_i | beta-D-glucose 6-phosphate(2-) + L-lysinium(1+) ⇌ fructoselysine-6-phosphate + H2O | intracellular | - | MetaCyc_GJFL_3356_MONOMER | -
R08124 | H(+) + fructoselysine-6-phosphate + ADP ⇌ fructoselysine + ATP | intracellular | 2.7.1.- | MetaCyc_GJFL_3358_MONOMER | -
MNXR24182_i | fructoselysine ⇌ psicoselysine | intracellular | - | MetaCyc_GJFL_3357_MONOMER | -
MNXR20176_i | a biotinylated [BCCP monomer] + diphosphate(3-) + AMP ⇌ a [biotin-carboxyl-carrier protein monomer] + ATP + biotin | intracellular | 6.3.4.15 | MetaCyc_GJFL_3990_MONOMER | -
MNXR63936_i | thioredoxin + biotinate sulfoxide ⇌ thioredoxin disulfide + H2O + biotin | intracellular | 1.-.-.- | MetaCyc_GJFL_3550_MONOMER | -
MNXR63944_i | H(+) + thioredoxin disulfide + HSO(3)(-) + hydrogen sulfide ⇌ thioredoxin + trioxidosulfanidosulfate(1-) | intracellular | 2.8.1.- | MetaCyc_GJFL_1329_MONOMER | -
MNXR64198_i | thioredoxin ⇌ thioredoxin disulfide + 2 e(-) | intracellular | - | - | -
Reduced ferredoxin:dinitrogen oxidoreductase (ATP-hydrolysing) | H2 ⇌ 2 H(+) + 2 e(-) | intracellular | 1.18.6.1 | MetaCyc_GJFL_2504_MONOMER or MetaCyc_GJFL_2505_MONOMER or MetaCyc_GJFL_2506_MONOMER or MetaCyc_GJFL_2507_MONOMER or MetaCyc_GJFL_2792_MONOMER or MetaCyc_GJFL_2793_MONOMER | -
MNXR63596_i | thioredoxin + a protein-L-methionine-(S)-S-oxide ⇌ thioredoxin disulfide + H2O + L-methionine zwitterion | intracellular | 1.8.4.11 | MetaCyc_GJFL_1314_MONOMER or MetaCyc_GJFL_4221_MONOMER | -
MNXR20781_i | S-adenosyl-L-methionine + an inactive ribonucleoside triphosphate reductase ⇌ an active ribonucleoside triphosphate reductase + 5'-deoxyadenosine + L-methionine zwitterion | intracellular | 1.97.1.- | MetaCyc_GJFL_4206_MONOMER | -
2'-Deoxyribonucleoside diphosphate:oxidized-thioredoxin 2'-oxidoreductase | thioredoxin + ribonucleoside diphosphate ⇌ thioredoxin disulfide + H2O + 2'-deoxyribonucleoside diphosphate | intracellular | 1.17.4.1 | MetaCyc_GJFL_2056_MONOMER or MetaCyc_GJFL_2057_MONOMER or MetaCyc_GJFL_2838_MONOMER or MetaCyc_GJFL_2839_MONOMER | -
MNXR63932_i | H(+) + a 1,2-diacylglycerol-3-phosphate + CTP(3-) ⇌ diphosphate(3-) + a CDP-2,3,4-saturated-diacylglycerol | intracellular | 2.7.7.41 | MetaCyc_GJFL_162_MONOMER | -
MNXR62071_i | ATP + messenger RNA ⇌ diphosphate(3-) + messenger RNA | intracellular | 2.7.7.19 | MetaCyc_GJFL_131_MONOMER | -
MNXR63945_i | H(+) + diphosphate(3-) + GTP ⇌ H(+) + guanosine 3'-diphosphate 5'-triphosphate + H2O | intracellular | 3.1.7.2 | MetaCyc_GJFL_3724_MONOMER | -
MNXR24114_i | H(+) + an apo glycine-cleavage complex H protein + lipoate + ATP ⇌ diphosphate(3-) + AMP + a [glycine-cleavage complex H protein] N6-lipoyl-L-lysine | intracellular | 2.7.7.63 | MetaCyc_GJFL_4446_MONOMER | -
MNXR62752_i | a [lipoyl-carrier protein] N6-lipoyl-L-lysine + glycine cleavage system lipoyl carrier ⇌ a [glycine-cleavage complex H protein] N6-lipoyl-L-lysine + lipoylprotein | intracellular | 2.3.1.200 | - | -
MNXR62758_i | AMP + a [glycine-cleavage complex H protein] N6-lipoyl-L-lysine ⇌ an apo glycine-cleavage complex H protein + lipoyl-AMP(1-) | intracellular | 2.7.7.63 | MetaCyc_GJFL_4446_MONOMER | -
MNXR63595_i | AMP + a [lipoyl-carrier protein] N6-lipoyl-L-lysine ⇌ lipoyl-AMP(1-) + lipoylprotein | intracellular | 2.7.7.63 | MetaCyc_GJFL_4446_MONOMER | -
MNXR62751_i | H2O + a [lipoyl-carrier protein] N6-lipoyl-L-lysine ⇌ lipoate + lipoylprotein | intracellular | 3.5.1.- | - | -
MNXR61738_i | DNA + an alkylated nucleobase ⇌ an alkylated DNA + H2O | intracellular | 3.2.2.21 | MetaCyc_GJFL_892_MONOMER | -
MNXR61647_i | H2O + DNA ⇌ a 5'-phospho terminated DNA + a 3'-hydroxy terminated DNA | intracellular | 3.1.21.7 | MetaCyc_GJFL_4436_MONOMER or MetaCyc_GJFL_4016_MONOMER | -
MNXR61938_i | DNA + NAD(+) + (deoxynucleotides)(m) ⇌ AMP + beta-nicotinamide D-ribonucleotide + (deoxynucleotides)(m) | intracellular | 6.5.1.2 | MetaCyc_GJFL_2432_MONOMER | -
MNXR36914_i | DNA + 2,6-diamino-5-formamido-4-hydroxypyrimidine ⇌ a DNA containing ring-opened 7-methylguanine + H2O | intracellular | 3.2.2.23 | MetaCyc_GJFL_3634_MONOMER | -
MNXR36856_i | ATP + DNA ⇌ ADP + a double stranded DNA with 5'-terminal phosphate + phosphate | intracellular | 3.1.21.3 | MetaCyc_GJFL_4155_MONOMER or MetaCyc_GJFL_4156_MONOMER | -
ATP:nucleoside-diphosphate phosphotransferase | H(+) + ATP + ribonucleoside diphosphate ⇌ ribonucleoside triphosphate + ADP | intracellular | 2.7.4.6 | MetaCyc_GJFL_2539_MONOMER | -
L-serine:NADP+ 3-oxidoreductase | 2 H(+) + L-3-oxoalaninate + NADPH ⇌ NADP(+) + L-serine | intracellular | 1.1.1.276 | MetaCyc_GJFL_1610_MONOMER | -
MNXR32674_i | H(+) + NADPH + aldehydo-D-xylose ⇌ NADP(+) + xylitol | intracellular | 1.1.1.-, 1.1.1.21, 1.1.1.307 | MetaCyc_GJFL_312_MONOMER | -
MNXR23883_i | H(+) + NADPH + a trans hexadecenoyl-[acp] ⇌ a palmitoyl-[acp] + NADP(+) | intracellular | 1.3.1.39 | - | -
hydrogen:NADP+ oxidoreductase | H(+) + NADPH ⇌ NADP(+) + H2 | intracellular | 1.12.1.2, 1.12.1.3 | MetaCyc_GJFL_2254_MONOMER or MetaCyc_GJFL_2256_MONOMER or MetaCyc_GJFL_2501_MONOMER or MetaCyc_GJFL_2503_MONOMER or MetaCyc_GJFL_2796_MONOMER or MetaCyc_GJFL_2864_MONOMER or MetaCyc_GJFL_2865_MONOMER | -
Hydrogen:NAD+ oxidoreductase | H(+) + NADH(2-) ⇌ NAD(+) + H2 | intracellular | 1.12.1.2, 1.8.1.15 | MetaCyc_GJFL_2254_MONOMER or MetaCyc_GJFL_2256_MONOMER or MetaCyc_GJFL_2501_MONOMER or MetaCyc_GJFL_2503_MONOMER or MetaCyc_GJFL_2796_MONOMER or MetaCyc_GJFL_2864_MONOMER or MetaCyc_GJFL_2865_MONOMER | -
MNXR21100_i | H(+) + NADH(2-) + 3-methoxy-4-hydroxyphenylglycolaldehyde ⇌ 3-methoxy-4-hydroxyphenylglycol + NAD(+) | intracellular | 1.1.1.1 | MetaCyc_GJFL_1309_MONOMER or MetaCyc_GJFL_1825_MONOMER or MetaCyc_GJFL_3586_MONOMER | -
MNXR22914_i | H(+) + NADH(2-) + 3-methylthiopropanal ⇌ 3-methylthiopropanol + NAD(+) | intracellular | 1.1.1.1 | MetaCyc_GJFL_1309_MONOMER or MetaCyc_GJFL_1825_MONOMER or MetaCyc_GJFL_3586_MONOMER | -
Secondary_alcohol:NAD+ oxidoreductase | H(+) + NADH(2-) + ketone ⇌ a secondary alcohol + NAD(+) | intracellular | 1.1.1.1, 1.1.1.- | MetaCyc_GJFL_1309_MONOMER or MetaCyc_GJFL_1825_MONOMER or MetaCyc_GJFL_3586_MONOMER | -
RXN66-478 | phytol + NAD(+) ⇌ phytenal: C20H38O + NADH(2-) + H(+) | intracellular | - | MetaCyc_GJFL_1309_MONOMER or MetaCyc_GJFL_1825_MONOMER or MetaCyc_GJFL_3586_MONOMER | -
3-Methylbutanol:NAD(P) oxidoreductase | H(+) + NADH(2-) + 3-methylbutanal ⇌ isoamylol + NAD(+) | intracellular | 1.1.1.1, 1.1.1.265 | MetaCyc_GJFL_1309_MONOMER or MetaCyc_GJFL_1825_MONOMER or MetaCyc_GJFL_3586_MONOMER | -
MNXR22689_i | H(+) + NADH(2-) + 3-indoleglycolaldehyde ⇌ NAD(+) + indole-3-glycol | intracellular | 1.1.1.1 | MetaCyc_GJFL_1309_MONOMER or MetaCyc_GJFL_1825_MONOMER or MetaCyc_GJFL_3586_MONOMER | -
MNXR22908_i | H(+) + NADH(2-) + 2-methylbutanal ⇌ 2-methylbutan-1-ol + NAD(+) | intracellular | 1.1.1.1 | MetaCyc_GJFL_1309_MONOMER or MetaCyc_GJFL_1825_MONOMER or MetaCyc_GJFL_3586_MONOMER | -
MNXR21032_i | H(+) + NADH(2-) + (5-hydroxyindol-3-yl)acetaldehyde ⇌ NAD(+) + 5-hydroxytryptophol | intracellular | 1.1.1.1 | MetaCyc_GJFL_1309_MONOMER or MetaCyc_GJFL_1825_MONOMER or MetaCyc_GJFL_3586_MONOMER | -
MNXR24159_i | NADH(2-) + Ox-Hybrid-Cluster-Proteins ⇌ Red-Hybrid-Cluster-Proteins + NAD(+) | intracellular | 1.-.-.- | MetaCyc_GJFL_802_MONOMER | -
MNXR26379_i | 2 H(+) + NADH(2-) + urate ⇌ 9H-xanthine + H2O + NAD(+) | intracellular | 1.17.1.4 | MetaCyc_GJFL_3114_MONOMER or MetaCyc_GJFL_3116_MONOMER or MetaCyc_GJFL_3115_MONOMER | -
FADH2:NAD+ oxidoreductase | 2 H(+) + NADH(2-) + FAD ⇌ H(+) + FADH2 + NAD(+) | intracellular | 1.5.1.37, 1.5.1.45 | MetaCyc_GJFL_4400_MONOMER | -
3alpha,7alpha,12alpha-Trihydroxy-5beta-cholanate:NAD+ 7-oxidoreductase | H(+) + NADH(2-) + 3alpha,12alpha-dihydroxy-7-oxo-5beta-cholanate ⇌ cholate + NAD(+) | intracellular | 1.1.1.159 | MetaCyc_GJFL_1514_MONOMER | -
MNXR21502_i | H(+) + NADH(2-) + 3-dehydrocholate ⇌ cholate + NAD(+) | intracellular | 1.1.1.- | - | -
3alpha,7alpha,12alpha-trihydroxy-5beta-cholanate:NADP+ 12-oxidoreductase | H(+) + 3alpha,7alpha-dihydroxy-12-oxo-5beta-cholanate + NADPH ⇌ cholate + NADP(+) | intracellular | 1.1.1.176 | - | -
2-dehydro-D-gluconate:NADP+ 2-oxidoreductase | H(+) + NADPH + 2,5-didehydro-D-gluconate ⇌ NADP(+) + 2-dehydro-D-gluconate | intracellular | 1.1.1.274 | MetaCyc_GJFL_195_MONOMER or MetaCyc_GJFL_3003_MONOMER | -
MNXR9994_i | H(+) + 3alpha,12alpha-dihydroxy-7-oxo-5beta-cholanate + NADPH ⇌ 7-epicholate + NADP(+) | intracellular | 1.1.1.201 | - | -
12beta-hydroxysteroid:NADP+ 12-oxidoreductase | H(+) + 3alpha,7alpha-dihydroxy-12-oxo-5beta-cholanate + NADPH ⇌ 3alpha,7alpha,12beta-trihydroxy-5beta-cholanate + NADP(+) | intracellular | 1.1.1.238 | - | -
protein-dithiol:NADP+ oxidoreductase | H(+) + [protein]-disulfide + NADPH ⇌ [protein]-dithiol + NADP(+) | intracellular | 1.8.1.8 | MetaCyc_GJFL_4316_MONOMER | -
5,6,7,8-tetrahydropteridine:NADP+ oxidoreductase | H(+) + 6,7-dihydropteridine + NADPH ⇌ 5,6,7,8-tetrahydropteridine + NADP(+) | intracellular | 1.5.1.34 | MetaCyc_GJFL_438_MONOMER | -
RXN-14014 | (4S)-4-hydroxy-2,3,4,5-tetrahydro-(2S)-dipicolinate + NADPH + H(+) ⇌ (S)-2,3,4,5-tetrahydrodipicolinate(2-) + NADP(+) + H2O | intracellular | - | MetaCyc_GJFL_30_MONOMER | -
nitric oxide, NADPH2:oxygen oxidoreductase | H(+) + 2 nitrate + NADP(+) ⇌ 2 nitric oxide + 2 dioxygen + NADPH | intracellular | 1.14.12.17 | MetaCyc_GJFL_2577_MONOMER | -
MNXR22275_i | H2O + 2 an oxidized pseudoazurin + dinitrogen oxide ⇌ 2 H(+) + a reduced pseudoazurin + 2 nitric oxide | intracellular | 1.7.9.- | MetaCyc_GJFL_2804_MONOMER | -
MNXR61452_i | H(+) + (2Z,4E)-2-hydroxy-6-oxonona-2,4-diene-1,9-dioate ⇌ dioxygen + 3-(2,3-dihydroxyphenyl)propanoate | intracellular | 1.13.11.16 | - | -
MNXR22215_i | 2 Fe(2+) + 2 dioxygen ⇌ 2 Fe(3+) + 2 superoxide | intracellular | - | - | -
MNXR62621_i | H(+) + Fe(2+) + hydrogen peroxide ⇌ Fe(3+) + H2O + hydroxyl | intracellular | - | - | -
MNXR62372_i | H(+) + 8-oxo-dGTP ⇌ dGTP(3-) + hydroxyl | intracellular | - | - | -
MNXR62371_i | H(+) + 8-oxo-GTP ⇌ GTP + hydroxyl | intracellular | - | - | -
superoxide:superoxide oxidoreductase | 2 H(+) + 2 superoxide ⇌ hydrogen peroxide + dioxygen | intracellular | 1.15.1.1 | MetaCyc_GJFL_1472_MONOMER or MetaCyc_GJFL_1486_MONOMER or MetaCyc_GJFL_3923_MONOMER | -
MNXR3652_i | H2O + N(alpha)-methyl-L-tryptophan zwitterion + dioxygen ⇌ hydrogen peroxide + formaldehyde + L-tryptophan zwitterion | intracellular | 1.5.3.2 | MetaCyc_GJFL_2002_MONOMER | -
methanol:hydrogen-peroxide oxidoreductase | 2 H2O + formaldehyde ⇌ methanol + hydrogen peroxide | intracellular | 1.11.1.21, 1.11.1.6, 1.11.1.7 | SBO_3962 | -
MNXR62209_i | H2O + methyl (-)-jasmonate ⇌ H(+) + methanol + jasmonate | intracellular | 3.1.1.1 | MetaCyc_GJFL_3398_MONOMER | -
MNXR24752_i | H(+) + methanol + salicylate ⇌ methyl salicylate + H2O | intracellular | 3.1.1.1 | MetaCyc_GJFL_3398_MONOMER | -
MNXR21002_i | H(+) + methanol + indole-3-acetate ⇌ methyl indole-3-acetate + H2O | intracellular | 3.1.1.1 | MetaCyc_GJFL_3398_MONOMER | -
MNXR63976_i | H2O + methyl β-D-glucoside 6-phosphate ⇌ methanol + beta-D-glucose 6-phosphate(2-) | intracellular | 3.2.1.86 | MetaCyc_GJFL_3088_MONOMER | -
MNXR61839_i | H2O + 6-phosphonato-beta-D-glucosyl-(1->4)-D-glucose(2-) ⇌ beta-D-glucose + beta-D-glucose 6-phosphate(2-) | intracellular | 3.2.1.86 | MetaCyc_GJFL_3088_MONOMER | -
MNXR22119_i | beta-D-glucose + alpha-D-xylose ⇌ isoprimeverose + H2O | intracellular | 3.2.1.177 | MetaCyc_GJFL_3718_MONOMER | -
MNXR49061_i | beta-D-glucose + a non glucosylated glucose acceptor ⇌ beta-D-glucoside + H2O | intracellular | 3.2.1.21 | MetaCyc_GJFL_1009_MONOMER | -
MNXR24841_i | H2O + alpha,alpha-trehalose 6-phosphate(2-) ⇌ beta-D-glucose + beta-D-glucose 6-phosphate(2-) | intracellular | 3.2.1.93 | MetaCyc_GJFL_4204_MONOMER | -
MNXR20123_i | H2O + beta-melibiose ⇌ beta-D-glucose + alpha-D-galactose | intracellular | 3.2.1.22 | MetaCyc_GJFL_4143_MONOMER | -
MNXR20373_i | H(+) + alpha-D-galactose 1-phosphate(2-) + ADP ⇌ ATP + alpha-D-galactose | intracellular | 2.7.1.6 | MetaCyc_GJFL_609_MONOMER or MetaCyc_GJFL_869_MONOMER | -
MNXR8754_i | beta-D-galactose ⇌ alpha-D-galactose | intracellular | 5.1.3.3, 5.1.3.- | MetaCyc_GJFL_608_MONOMER | -
MNXR21524_i | stachyose + H2O ⇌ alpha-D-galactose + raffinose | intracellular | 3.2.1.22 | MetaCyc_GJFL_4143_MONOMER | -
MNXR62547_i | A + alpha-D-galactose ⇌ H2O + alpha-D-galactoside | intracellular | 3.2.1.22 | MetaCyc_GJFL_4143_MONOMER | -
MNXR6513_i | H2O + raffinose ⇌ sucrose + alpha-D-galactose | intracellular | 3.2.1.-, 3.2.1.22 | MetaCyc_GJFL_4143_MONOMER | -
Sugar-phosphate phosphohydrolase | H2O + sugar phosphate ⇌ sucrose + phosphate | intracellular | 3.1.3.23 | MetaCyc_GJFL_3835_MONOMER | -
MNXR37225_i | H2O + a pectin ⇌ methanol + a pectate | intracellular | 3.1.1.11 | MetaCyc_GJFL_656_MONOMER | -
MNXR22497_i | methanol + a homogalacturonan ⇌ methylesterified 1,4-α-D-galacturonosyl + H2O | intracellular | 3.1.1.11 | MetaCyc_GJFL_656_MONOMER | -
erythrulose-1-phosphate formaldehyde-lyase (glycerone-phosphate-forming) | formaldehyde + glycerone phosphate ⇌ L-erythrulose 1-phosphate(2-) | intracellular | 4.1.2.2 | MetaCyc_GJFL_914_MONOMER or MetaCyc_GJFL_3245_MONOMER | -
R09093 | (6R)-5,10-methylenetetrahydrofolate + H2O ⇌ formaldehyde + (6S)-5,6,7,8-tetrahydrofolate | intracellular | - | - | -
MNXR62026_i | (6S)-5,6,7,8-tetrahydrofolate + N-formylmethionyl-tRNA(fMet) ⇌ 10-formyltetrahydrofolate(2-) + L-methionyl-tRNA(fMet) | intracellular | 2.1.2.9 | MetaCyc_GJFL_3278_MONOMER | -